A KEGG organism pathway
Organism: Paenibacillus polymyxa M1 (Prokaryotes > Bacteria > Bacilli > Paenibacillus)
Derived from the reference map by orthology, which does not show that the pathway is active here.

[Interactions and regulation (reference wiring, genes placed by orthology)]
- luxS is linked to R-THMF (relation type not given).
- spo0F activates spo0A by phosphorylation.
- spo0D activates spo0A by phosphorylation.
- eTR1 activates resD1/yycF1 by phosphorylation.
- resD1/yycF1 induces expression of bsaB, spaC1/spaC2, spaT/msbA5, eTR1, resD1/yycF1, spaF, M1_2801 and spaG.

[Genes]
- luxS (PPM_0547): autoinducer-2 production protein [K07173; EC 4.4.1.21]
- hfq (PPM_2809): protein hfq [K03666]
- trpE (PPM_2930): anthranilate synthase component I [K01657; EC 4.1.3.27]
- kdpE (PPM_2342): transcriptional regulatory protein yycF [K07667]
- yfiJ (PPM_0921): two-component protein kinase [K20263; EC 2.7.13.3]
- shmt1 (PPM_p0044): glutamate decarboxylase [K01580; EC 4.1.1.15]
- potD3 (PPM_4749): Spermidine/putrescine-binding periplasmic protein SPBP [K02055]
- potC3 (PPM_4746): Molybdate/tungstate transport system permease protein wtpB [K02053]
- cysT7 (PPM_4747): putative sulfate transport system permease protein cysT [K02054]
- potA11 (PPM_4745): Spermidine/putrescine import ATP-binding protein potA [K02052]
- hagH (PPM_2544): hydroxyacylglutathione hydrolase Glyoxalase II; Glx II [K13075; EC 3.1.1.81]
- M1_3854 (PPM_3486): N-acyl homoserine lactone hydrolase [K13075; EC 3.1.1.81]
- pel1 (PPM_3731): pectate lyase [K01728; EC 4.2.2.2]
- fecS (PPM_0073): feruloyl-CoA synthetase, putative [K01897; EC 6.2.1.3]
- fnr7 (PPM_4936): Fumarate and nitrate reduction regulatory protein [K10914]
- ydhT1 (PPM_0459): chW repeat-containing mannanase ManB [K01218; EC 3.2.1.78]
- maNB (PPM_0557): mannan endo-1,4-beta-mannosidase B [K01218; EC 3.2.1.78]
- manA3 (PPM_0613): mannan endo-1,4-beta-mannosidase [K01218; EC 3.2.1.78]
- celN (PPM_2466): glycoside hydrolase family 5 domain protein [K01218; EC 3.2.1.78]
- ydhT3 (PPM_3238): mannan endo-1,4-beta-mannosidase [K01218; EC 3.2.1.78]
- ribA3 (PPM_4362): GTP cyclohydrolase II [K01497; EC 3.5.4.25]
- ribD (PPM_4361): riboflavin biosynthesis protein RibD [K11752; EC 3.5.4.26, 1.1.1.193]
- M1_5078 (PPM_4642): hypothetical protein [K09936]
- M1_5080 (PPM_4644): hypothetical protein [K09936]
- M1_2104 (PPM_1835): accessory gene regulator protein B [K07813]
- oppA3 (PPM_0936): dipeptide-binding protein dppE Flags: Precursor [K15580]
- dppE (PPM_3371): Periplasmic oligopeptide-binding protein [K15580]
- oppB3 (PPM_0938): oligopeptide transport system permease protein oppB Stage 0 sporulation protein KB [K15581]
- oppB7 (PPM_3370): Dipeptide transport system permease protein dppB [K15581]
- dppC1 (PPM_0937): dipeptide transport system permease protein dppC [K15582]
- oppC7 (PPM_3369): Glutathione transport system permease protein gsiD [K15582]
- oppD5 (PPM_3732): Oligopeptide transport ATP-binding protein oppD Stage 0 sporulation protein KD [K15583]
- oppF5 (PPM_3368): Phosphate import ATP-binding protein pstB [K10823]
- oppA1 (PPM_0394): oligopeptide-binding protein oppA Flags: Precursor [K02035]
- dppA (PPM_1074): periplasmic dipeptide transport protein Dipeptide-binding protein; DBP; Flags: Precursor [K02035]
- oppA5 (PPM_2101): periplasmic oligopeptide-binding protein Flags: Precursor [K02035]
- M1_2811 (PPM_2494): periplasmic oligopeptide-binding protein [K02035]
- M1_5359 (PPM_4911): Periplasmic oligopeptide-binding protein [K02035]
- dbp (PPM_5052): Periplasmic dipeptide transport protein Dipeptide-binding protein [K02035]
- oppB1 (PPM_0392): dipeptide transport system permease protein dppB [K02033]
- dppB (PPM_1075): putative D,D-dipeptide transport system permease protein [K02033]
- oppB5 (PPM_2102): inner membrane ABC transporter permease protein yejB [K02033]
- nikB1 (PPM_2495): nickel transport system permease protein nikB [K02033]
- oppB9 (PPM_5051): Oligopeptide transport system permease protein appB [K02033]
- oppC1 (PPM_0393): glutathione transport system permease protein gsiD [K02034]
- oppC3 (PPM_1076): glutathione transport system permease protein gsiD [K02034]
- oppC5 (PPM_2103): oligopeptide transport system permease protein oppC [K02034]
- dppC3 (PPM_2496): dipeptide transport system permease protein dppC [K02034]
- oppC9 (PPM_5050): Glutathione transport system permease protein gsiD [K02034]
- oppD1 (PPM_0390): phosphate import ATP-binding protein pstB Phosphate-transporting ATPase; ABC phosphate transporter [K02031]
- oppD3 (PPM_2104): oligopeptide transport ATP-binding protein oppD Stage 0 sporulation protein KD [K02031]
- pstB7 (PPM_2497): phosphate import ATP-binding protein pstB [K02031]
- oppD7 (PPM_4908): Sulfate/thiosulfate import ATP-binding protein cysA [K02031]
- oppD9 (PPM_5049): Phosphate import ATP-binding protein pstB [K02031]
- oppF1 (PPM_0391): methionine import ATP-binding protein metN [K02032]
- oppF3 (PPM_2105): dipeptide transport ATP-binding protein dppF [K02032]
- oppF9 (PPM_5048): Dipeptide transport ATP-binding protein dppF [K02032]
- yqjG (PPM_2192): inner membrane protein oxaA [K03217]
- oxaA (PPM_5069): Inner membrane protein OxaA [K03217]
- secE (PPM_4469): putative preprotein translocase subunit secE [K03073]
- secG (PPM_0175): putative protein-export membrane protein secG [K03075]
- secY (PPM_4434): Preprotein translocase subunit secY [K03076]
- yajC (PPM_3860): UPF0092 membrane protein [K03210]
- secA1 (PPM_1454): protein translocase subunit SecA [K03070; EC 7.4.2.8]
- secA3 (PPM_4554): Protein translocase subunit secA [K03070; EC 7.4.2.8]
- ftsY (PPM_1852): signal recognition particle 54 kDa protein 2 [K03110]
- ffH (PPM_1855): signal recognition particle 54 kDa protein 2 SRP54 [K03106; EC 3.6.5.4]
- degU (PPM_4584): Transcriptional regulatory protein degU Protease production enhancer protein [K07692]
- spo0F (PPM_0132): stage 0 sporulation protein F [K02490]
- spo0D (PPM_3875): Sporulation initiation phosphotransferase B [K06375; EC 2.7.-.-]
- spo0A (PPM_3021): stage 0 sporulation protein A [K07699]
- bsaB (PPM_1424): subtilin biosynthesis protein spaB [K20483; EC 3.13.2.4]
- spaC1 (PPM_1421): subtilin biosynthesis protein spaC [K20484; EC 3.13.2.4]
- spaC2 (PPM_1422): subtilin biosynthesis protein spaC [K20484; EC 3.13.2.4]
- spaT (PPM_0342): lipid A export ATP-binding/permease protein msbA [K20485]
- msbA5 (PPM_1425): ABC transporter ATP-binding protein [K20485]
- eTR1 (PPM_2488): ethylene receptor MEETR1; Cm-ETR1 [K20487; EC 2.7.13.3]
- resD1 (PPM_2390): transcriptional regulatory protein resD [K20488]
- yycF1 (PPM_2487): transcriptional regulatory protein yycF [K20488]
- spaF (PPM_2484): spermidine/putrescine import ATP-binding protein potA [K20490]
- M1_2801 (PPM_2485): antibiotic transport system permease protein [K20491]
- spaG (PPM_2486): antibiotic transport system permease protein [K20492]

[Compounds on the reference map, across all species]
Oxygen; Orthophosphate; Sulfate; Succinate semialdehyde; 4-Aminobutanoate; L-Noradrenaline; L-Adrenaline; L-Fucose; N-Butyryl-L-homoserine lactone; N-(3-Oxooctanoyl)homoserine lactone; N-Heptanoylhomoserine lactone; N-(3-Hydroxy-7-cis-tetradecenoyl)homoserine lactone; 2-Heptyl-3-hydroxy-quinolone; AI-2; 3',5'-Cyclic diGMP; CAI-1; N-Acyl-L-homoserine lactone; cis-11-Methyl-2-dodecenoic acid; 2-Heptyl-4(1H)-quinolone; N-(4-Coumaroyl)-L-homoserine lactone; (4S)-4-Hydroxy-5-phosphooxypentane-2,3-dione; N-(3-Hydroxybutanoyl)-L-homoserine lactone; N-Hexanoyl-L-homoserine lactone; N-(3-Oxohexanoyl)-L-homoserine lactone; N-Octanoyl-L-homoserine lactone; N-3-Hydroxyoctanoyl-L-homoserine lactone; N-3-Oxo-dodecanoyl-L-homoserine lactone; cis-2-Dodecenoic acid; AIP-1; CSP; CSP; Blp; SHP2; SHP3; cCF10; iCF10; cAD1; iAD1; ComX pheromone; PhrA pentapeptide; PhrC pentapeptide; PhrE pentapeptide; PhrF pentapeptide; PhrG pentapeptide; PhrH pentapeptide; PhrK pentapeptide; NprX peptide; PapR peptide; AIP-2; AIP-3; AIP-4; AgrD peptide; AgrD1 peptide; GBAP; R-THMF

This pathway is Quorum sensing - Paenibacillus polymyxa M1.
KEGG pathway ppo02024
Class: Cellular Processes > Cellular community - prokaryotes

Quorum sensing (QS) is a regulatory system that allows bacteria to share information about cell density and adjust gene expression accordingly. All QS bacteria produce and release chemical signal molecules called autoinducers (AIs) that increase in concentration as a function of cell density. The most commonly studied AIs belong to one of the following three categories: acylated homoserine lactones, also referred to as AI-1, used by Gram-negative bacteria; peptide signals, used by Gram-positive bacteria; and AI-2, used by both Gram-negative and Gram-positive bacteria. QS can be divided into at least 4 steps: production of AIs by the bacterial cell; release of AIs, either actively or passively, into the surrounding environment; recognition of AIs by specific receptors; and leading to changes in gene regulation once they exceed a threshold concentration. The processes controlled by QS include virulence, competence, conjugation, antibiotic production, motility, sporulation, and biofilm formation.

[Related pathways]
- Flagellar assembly
